iJS2012_centralMets (SBRG/sbaas), a genome-scale metabolic model of an organism or community that the file does not name: subsystems with one or two reactions
The model file names no subsystems; reactions are grouped by the subsystem or pathway that their identifiers have in BiGG, VMH, KEGG or MetaCyc, so a group may be only a fragment of its pathway.

Biomass and maintenance functions
1. ATP maintenance requirement, EC 3.6.1.15, 3.6.1.3, 3.6.1.5
   ATP C10H12N5O13P3 + H2O -> ADP C10H12N5O10P2 + H+ + Phosphate  (cytosol)

Glycine and Serine Metabolism
1. Glycine hydroxymethyltransferase, reversible, EC 2.1.2.1
   ser-L + 5,6,7,8-Tetrahydrofolate -> Glycine + H2O + 5,10-Methylenetetrahydrofolate  (cytosol)
2. L-serine deaminase, EC 4.3.1.15, 4.3.1.17, 4.3.1.19
   ser-L -> Ammonium + Pyruvate  (cytosol)

Purine and Pyrimidine Biosynthesis
1. IMP dehydrogenase, EC 1.1.1.205
   H2O + IMP C10H11N4O8P + NAD+ -> H+ + NADH + Xanthosine 5'-phosphate  (cytosol)
2. GMP synthase, EC 6.3.5.2
   ATP C10H12N5O13P3 + gln-L + H2O + Xanthosine 5'-phosphate -> AMP C10H12N5O7P + glu-L + GMP C10H12N5O8P + 2 H+ + Diphosphate  (cytosol)

Butanoate metabolism
1. HCO3 equilibration reaction, EC 4.2.1.1
   CO2 + H2O -> H+ + Bicarbonate  (cytosol)

Oxidoreduction of electron transfer metabolites
1. NADH dehydrogenase (ubiquinone-8 & 3.5 protons), EC 1.6.5.3
   4.5 H+ [cytosol] + NADH [cytosol] + Ubiquinone-8 [cytosol] -> NAD+ [cytosol] + Ubiquinol-8 [cytosol] + 3.5 H+ [extracellular space]

Cofactor and Prosthetic Group Biosynthesis
1. NAD kinase, EC 2.7.1.23
   ATP C10H12N5O13P3 + NAD+ -> ADP C10H12N5O10P2 + H+ + NADP+  (cytosol)

Histidine metabolism
1. Phosphoribosylpyrophosphate synthetase, EC 2.7.6.1
   ATP C10H12N5O13P3 + Alpha-D-Ribose 5-phosphate -> AMP C10H12N5O7P + H+ + 5-Phospho-alpha-D-ribose 1-diphosphate  (cytosol)

Sulfur metabolism
1. SULRi
   3 H2O + Hydrogen sulfide + 3 NADP+ <-> 5 H+ + 3 NADPH + Sulfite  (cytosol)

Glycine, serine, alanine, and threonine metabolism
1. THRAi
   thr-L -> Acetaldehyde + Glycine  (cytosol)
2. THRA2i
   Acetaldehyde + Glycine -> thr-L  (cytosol)